AGORA2 Lactobacillus paracasei subsp paracasei Lpp230: Reactions with no subsystem
Organism: Lactobacillus paracasei subsp paracasei Lpp230
2 reactions.

1. 4 hydroxybenzoate NADH oxygen oxidoreductase 1 hydroxylating decarboxylating (4HBZORx)
   4-hydroxybenzoate + 2 H+ + NADH + O2 → CO2 + H2O + Hydroquinone + NAD+  (cytoplasm)

2. bio1
   0.0030965 10-Formyltetrahydrofolate + 0.0030965 2-Demethylmenaquinone 8 + 0.0030965 5-Methyltetrahydrofolate + 0.0030965 acyl carrier protein + 0.025011 Peptidoglycan polymer (n subunits) + 0.0030965 Adenosylcobalamin + 0.42793 L-alanine + 0.0030965 S-Adenosyl-L-methionine + 0.2467 L-arginine + 0.20083 L-asparagine + 0.20083 L-aspartate + 40.1102 ATP + 0.0030965 calcium(2+) + 0.0030965 Chloride + 0.010648 cardiolipin (tetraoctadecanoyl, n-C18:0) + 0.010648 cardiolipin (14-methyl-hexadecanoyl, anteiso-C17) + 0.010648 cardiolipin (15-methyl-hexadecanoyl, iso-C17) + 0.0030965 CoA + 0.0030965 Co2+ + 0.084104 CTP + 0.0030965 Cu2+ + 0.076147 L-cysteine + 0.017207 dATP + 0.014836 dCTP + 0.014836 dGTP + DNA replication + 0.017207 dTTP + 0.0030965 FAD + 0.0030965 Fe2+ + 0.0030965 Fe3+ + 0.21909 L-glutamine + 0.21909 L-glutamate + 0.50987 Glycine + 0.001806 glycerol teichoic acid (n=45), linked, unsubstituted + 0.001806 glycerol teichoic acid (n=45), linked, D-ala substituted + 0.001806 glycerol teichoic acid (n=45), linked, glucose substituted + 0.0030965 Reduced glutathione + 0.13541 GTP + 35.5403 H2O + 0.079264 L-histidine + 0.2418 L-isoleucine + 0.0030965 potassium + 0.37539 L-leucine + 0.28544 L-lysine + 0.1278 L-methionine + 0.0030965 magnesium + 0.0030965 Mn2+ + 0.0030965 Menaquinone 8 + 0.0030965 NAD+ + 0.0030965 NADP+ + 0.010648 phosphatidylethanolamine (dioctadecanoyl, n-C18:0) + 0.010648 Phosphatidylethanolamine (14-methyl-hexadecanoyl, anteiso-C17) + 0.010648 Phosphatidylethanolamine (15-methyl-hexadecanoyl, iso-C17) + 0.010648 Phosphatidylglycerol (dioctadecanoyl, n-C18:0) + 0.010648 Phosphatidylglycerol (14-methyl-hexadecanoyl, anteiso-C17) + 0.010648 Phosphatidylglycerol (15-methyl-hexadecanoyl, iso-C17) + 0.15452 L-phenylalanine + 0.0030965 Protoheme + 0.18435 L-proline + Protein biosynthesis + 0.0030965 Putrescine + 0.0030965 Pyridoxal 5-phosphate + 0.0030965 Ubiquinone-8 + 0.0030965 Riboflavin + RNA transcription + 0.17946 L-serine + 0.0030965 Siroheme + 0.0030965 sulfate + 0.0030965 Spermidine + 0.001885 minor teichoic acid (acetylgalactosamine glucose phosphate, n=30) + 0.001806 teichuronic acid (GlcA + GalNac, 45 repeating unit) + 0.0030965 5,6,7,8-Tetrahydrofolate + 0.0030965 Thiamine diphosphate + 0.21107 L-threonine + 0.047202 L-tryptophan + 0.12068 L-tyrosine + 0.025011 Undecaprenyl diphosphate + 0.001806 UDP-D-glucuronate + 0.090832 UTP + 0.35223 L-valine + 0.0030965 Zinc → 0.025011 Peptidoglycan polymer (n-1 subunits) + 40 ADP + 0.0030965 apoprotein + Produced biomass + 0.0030965 Cobinamide + 0.0030965 5,6-Dimethylbenzimidazole + 40 H+ + 39.9969 phosphate + 0.4846 Diphosphate  (cytoplasm)